UO_31 (SysBioChalmers/EnzymeConstrained_humanModels): ROS detoxification
Organism: Homo sapiens
7 reactions and 4 genes.

1. HMR_3960, EC 1.15.1.1
   2 H+ + 2 O2- => H2O2 + O2  (cytosol)
   Genes: SOD3 or SOD2 or SOD1
   Evidence: PMID 17603022, 6240978, 7876265

2. HMR_3980, EC 1.11.1.6
   2 H2O2 => 2 H2O + O2  (cytosol)
   Genes: CAT
   Evidence: PMID 12054464, 1657986

3. HMR_3982, EC 1.11.1.6
   2 H2O2 => 2 H2O + O2  (mitochondria)
   Genes: CAT
   Evidence: PMID 12054464, 1657986

4. HMR_8409, EC 1.15.1.1
   2 H+ + 2 O2- => H2O2 + O2  (extracellular)
   Genes: SOD3

5. HMR_8410, EC 1.15.1.1
   2 H+ + 2 O2- => H2O2 + O2  (mitochondria)
   Genes: SOD2

6. HMR_8413, EC 1.15.1.1
   2 H+ + 2 O2- => H2O2 + O2  (nucleus)
   Genes: SOD1

7. HMR_8415, EC 1.15.1.1
   2 H+ + 2 O2- => H2O2 + O2  (peroxisome)
   Genes: SOD1

Genes: SOD3, SOD2, SOD1, CAT